iMF721 4 April 2014 (combogenomics/PhTAC125_metabolic_reconstruction): Glycolysis / Gluconeogenesis
Organism: an organism or community that the file does not name
19 reactions and 24 genes.
The model file names no subsystems; reactions are grouped by the subsystem or pathway that their identifiers have in BiGG, VMH, KEGG or MetaCyc, so a group may be only a fragment of its pathway.

1. D-Glyceraldehyde-3-phosphate:NAD+ oxidoreductase(phosphorylating), EC 1.2.1.13
   NAD + Phosphate + Glyceraldehyde3-phosphate ⇌ NADH + 1,3-Bisphospho-D-glycerate  (cytosol)
   Genes: (PSHAb0182) or (PSHAa1368)

2. D-Glyceraldehyde-3-phosphate:NADP+ oxidoreductase(phosphorylating), EC 1.2.1.12
   NADP + Phosphate + Glyceraldehyde3-phosphate ⇌ NADPH + 1,3-Bisphospho-D-glycerate  (cytosol)
   Genes: PSHAa1900

3. ATP:3-phospho-D-glycerate 1-phosphotransferase, EC 2.7.2.3
   ATP + H+ + 3-Phosphoglycerate ⇌ ADP + 1,3-Bisphospho-D-glycerate  (cytosol)
   Genes: PSHAa0595

4. 2-Phospho-D-glycerate hydro-lyase, EC 4.2.1.11
   2-Phospho-D-glycerate ⇌ H2O + Phosphoenolpyruvate  (cytosol)
   Genes: PSHAa0742

5. ATP:pyruvate O2-phosphotransferase, EC 2.7.1.40
   ATP + Pyruvate ⇌ ADP + Phosphoenolpyruvate  (cytosol)
   Genes: PSHAa1406

6. alpha-D-Glucose 1-phosphate 1,6-phosphomutase, EC 5.4.2.5
   Glucose-1-phosphate ⇌ D-glucose-6-phosphate  (cytosol)
   Genes: PSHAa1634

7. alpha-D-Glucose 6-phosphate ketol-isomerase, EC 5.1.3.15
   D-glucose-6-phosphate ⇌ beta-D-Glucose 6-phosphate  (cytosol)
   Genes: PSHAa1139

8. beta-D-Glucose 6-phosphate ketol-isomerase, EC 5.3.1.9
   beta-D-Glucose 6-phosphate ⇌ D-fructose-6-phosphate  (cytosol)
   Genes: PSHAa1139

9. Ethanol:NAD+ oxidoreductase, EC 1.1.1.1
   NAD + Ethanol ⇌ NADH + H+ + Acetaldehyde  (cytosol)
   Genes: (PSHAa2208) or (PSHAa1488) or (PSHAb0511)

10. Acetaldehyde:NAD+ oxidoreductase, EC 1.2.1.5
   H2O + NAD + Acetaldehyde → NADH + Acetate + 2 H+  (cytosol)
   Genes: PSHAb0219

11. Acetate:CoA ligase (AMP-forming), EC 6.2.1.1
   ATP + CoA + Acetate + H+ → PPi + AMP + Acetyl-CoA  (cytosol)
   Genes: PSHAa0698

12. acetyl-CoA:enzyme N6-(dihydrolipoyl)lysine S-acetyltransferase, EC 2.3.1.12
   Acetyl-CoA + Dihydrolipoamide ⇌ CoA + S-Acetyldihydrolipoamide  (cytosol)
   Genes: PSHAa0392

13. 2-(alpha-Hydroxyethyl)thiamine diphosphate:lipoamide, EC 1.2.4.1
   Lipoamide + 2-Hydroxyethyl-ThPP ⇌ TPP + S-Acetyldihydrolipoamide  (cytosol)
   Genes: PSHAa0391

14. pyruvate:thiamin diphosphate acetaldehydetransferase, EC 1.2.4.1
   Pyruvate + TPP + H+ → CO2 + 2-Hydroxyethyl-ThPP  (cytosol)
   Genes: (PSHAa2770 and PSHAa2771 and PSHAa0391) or (PSHAb0464 and PSHAb0463)

15. 2-Phospho-D-glycerate 2,3-phosphomutase, EC 5.4.2.4
   2-Phospho-D-glycerate ⇌ 3-Phosphoglycerate  (cytosol)
   Genes: PSHAa0366

16. alpha-D-Glucose 1-epimerase, EC 5.1.3.3
   D-Glucose ⇌ beta-D-Glucose  (cytosol)
   Genes: PSHAa1767

17. ATP:D-glucose 6-phosphotransferase, EC 2.7.1.1
   ATP + beta-D-Glucose → ADP + beta-D-Glucose 6-phosphate  (cytosol)
   Genes: PSHAa1364

18. ATP:oxaloacetate carboxy-lyase (transphosphorylating), EC 4.1.1.49
   ATP + Oxaloacetate + H+ → ADP + CO2 + Phosphoenolpyruvate  (cytosol)
   Genes: PSHAa0228

19. D-Glyceraldehyde-3-phosphate ketol-isomerase, EC 5.3.1.1
   Glyceraldehyde3-phosphate ⇌ Glycerone-phosphate  (cytosol)
   Genes: PSHAa0873